One subsystem of SNB_75_Zielinski_2017_core (PhysiCelldFBA/dfba_sbml_models), a genome-scale metabolic model of Homo sapiens: 14 reactions and 12 genes.
The model file names no subsystems; reactions are grouped by the subsystem or pathway that their identifiers have in BiGG, VMH, KEGG or MetaCyc, so a group may be only a fragment of its pathway.

reaction | equation | compartment | EC | gene rule | PMID
adenylosuccinate synthase | L-Aspartate + GTP + IMP -> N6-(1,2-Dicarboxyethyl)-AMP + GDP + 2 H+ + Phosphate | cytosol | 6.3.4.4 | ADSS2 or ADSS1 or ADSS1 | -
phosphoribosylaminoimidazolecarboxamide formyltransferase | 10-Formyltetrahydrofolate + 5-Amino-1-(5-Phospho-D-ribosyl)imidazole-4-carboxamide <-> 5-Formamido-1-(5-phospho-D-ribosyl)imidazole-4-carboxamide + 5,6,7,8-Tetrahydrofolate | cytosol | 2.1.2.3 | ATIC | -
IMP cyclohydrolase | H2O + IMP <-> 5-Formamido-1-(5-phospho-D-ribosyl)imidazole-4-carboxamide | cytosol | 2.1.2.3, 3.5.4.10 | ATIC | -
phosphoribosylglycinamide formyltransferase | 10-Formyltetrahydrofolate + N1-(5-Phospho-D-ribosyl)glycinamide <-> N2-Formyl-N1-(5-phospho-D-ribosyl)glycinamide + H+ + 5,6,7,8-Tetrahydrofolate | cytosol | 2.1.2.2 | GART or GART | -
phosphoribosylformylglycinamidine synthase | ATP + N2-Formyl-N1-(5-phospho-D-ribosyl)glycinamide + L-Glutamine + H2O -> ADP + 2-(Formamido)-N1-(5-phospho-D-ribosyl)acetamidine + L-Glutamate + H+ + Phosphate | cytosol | 6.3.5.3 | PFAS | -
phosphoribosylaminoimidazole synthase | ATP + 2-(Formamido)-N1-(5-phospho-D-ribosyl)acetamidine -> ADP + 5-amino-1-(5-phospho-D-ribosyl)imidazole + 2 H+ + Phosphate | cytosol | 6.3.3.1 | GART or GART | -
CTP synthase (glutamine) | ATP + L-Glutamine + H2O + UTP -> ADP + CTP + L-Glutamate + 2 H+ + Phosphate | cytosol | 6.3.4.2 | CTPS2 or CTPS2 | -
dihydroorotase | (S)-Dihydroorotate + H2O <-> N-Carbamoyl-L-aspartate + H+ | cytosol | 3.5.2.3 | CAD | -
IMP dehydrogenase | H2O + IMP + NAD+ -> H+ + NADH + Xanthosine 5'-phosphate | cytosol | 1.1.1.205 | IMPDH1 or IMPDH1 or IMPDH2 | -
GMP synthase | ATP + L-Glutamine + H2O + Xanthosine 5'-phosphate -> AMP + L-Glutamate + GMP + 2 H+ + Diphosphate | cytosol | 6.3.5.2 | GMPS | -
orotidine-5'-phosphate decarboxylase | H+ + Orotidine 5'-phosphate -> CO2 + UMP | cytosol | 4.1.1.23 | UMPS | -
orotate phosphoribosyltransferase | Orotidine 5'-phosphate + Diphosphate <-> Orotate + 5-Phospho-alpha-D-ribose 1-diphosphate | cytosol | 2.4.2.10 | UMPS | -
glutamine phosphoribosyldiphosphate amidotransferase | L-Glutamine + H2O + 5-Phospho-alpha-D-ribose 1-diphosphate -> L-Glutamate + Diphosphate + 5-Phospho-beta-D-ribosylamine | cytosol | 2.4.2.14 | PPAT | -
phosphoribosylglycinamide synthase | ATP + Glycine + 5-Phospho-beta-D-ribosylamine <-> ADP + N1-(5-Phospho-D-ribosyl)glycinamide + H+ + Phosphate | cytosol | 6.3.4.13 | GART or GART | -

Genes: ADSS2, ADSS1, ATIC, CTPS2, CAD, GART, PPAT, GMPS, IMPDH1, IMPDH2, UMPS, PFAS

Subsystem: Purine and Pyrimidine Biosynthesis